One subsystem of Model Exported from COBRA Toolbox (beggi9/ElAA4), a genome-scale metabolic model of an organism or community that the file does not name: 3 reactions and 4 genes.

1. Glutamine synthetase, EC 6.3.1.2
   ATP + L-Glutamate + Ammonium → H+ + ADP + Phosphate + L-Glutamine  (cytoplasm)
   Genes: COBRAProtein694

2. Glutamate synthase (NADPH), EC 1.4.1.13
   H+ + 2-Oxoglutarate + NADPH + L-Glutamine → 2 L-Glutamate + NADP+  (cytoplasm)
   Genes: COBRAProtein701 and COBRAProtein702

3. Glutamate dehydrogenase (NADP), EC 1.4.1.13, 1.4.1.3, 1.4.1.4
   H2O + L-Glutamate + NADP+ ⇌ H+ + 2-Oxoglutarate + NADPH + Ammonium  (cytoplasm)
   Genes: COBRAProtein700 or (COBRAProtein701 and COBRAProtein702)

Genes: COBRAProtein694, COBRAProtein700, COBRAProtein701, COBRAProtein702

Subsystem: Glutamate Metabolism